SRR9274862.asm1 (Gibbons-Lab/2021_microbiome_course_data): Purine metabolism (De novo)
Organism: an organism or community that the file does not name
3 reactions and 4 genes.
The model file names no subsystems; reactions are grouped by the subsystem or pathway that their identifiers have in BiGG, VMH, KEGG or MetaCyc, so a group may be only a fragment of its pathway.

reaction | equation | compartment | EC | gene rule | PMID
PPRGL: Phosphoribosylamine---glycine ligase | ATP + Glycine + 5-Phospho-beta-D-ribosylamine ⇌ ADP + N1-(5-Phospho-D-ribosyl)glycinamide + H+ + Phosphate | cytosol | 6.3.4.13 | k141_28_25 | -
PRFGCL: Phosphoribosylformylglycinamidine cyclo-ligase | ATP + 2-(Formamido)-N1-(5-phospho-D-ribosyl)acetamidine → ADP + 5-amino-1-(5-phospho-D-ribosyl)imidazole + Phosphate + H+ | cytosol | 6.3.3.1 | k141_28_24 | -
AIRC1: Phosphoribosylaminoimidazole carboxylase  ATP dependent | 5-amino-1-(5-phospho-D-ribosyl)imidazole + ATP + CO2 + H2O → 5-amino-1-(5-phospho-D-ribosyl)imidazole-4-carboxylate + ADP + 2 H+ + Phosphate | cytosol | - | k141_28_31 and k141_28_32 | -